AGORA2 Staphylococcus aureus subsp aureus IS 3: NAD metabolism
Organism: Staphylococcus aureus subsp aureus IS 3
10 reactions and 8 genes.

1. NAD Kinase, EC 2.7.1.23
   ATP + Nicotinamide adenine dinucleotide => ADP + proton + Nicotinamide adenine dinucleotide phosphate  (cytosol)
   Genes: IS3_RS14290
   Rhea 18632; KEGG R00104; MetaNetX MNXR101882

2. NAD kinase (dTTP), EC 2.7.1.23
   dTTP + Nicotinamide adenine dinucleotide => dTDP + proton + Nicotinamide adenine dinucleotide phosphate  (cytosol)
   Genes: IS3_RS14290
   MetaNetX MNXR94325

3. Purine-Nucleoside Phosphorylase, EC 2.4.2.-, 2.4.2.1
   hydrogenphosphate + N-Ribosylnicotinamide <=> proton + Nicotinamide + alpha-D-Ribose 1-phosphate  (cytosol)
   Genes: IS3_RS14830 or IS3_RS09345
   KEGG R02294; MetaNetX MNXR103048

4. nicotinamidase, EC 3.5.1.19
   Water + Nicotinamide => Nicotinate + Ammonium  (cytosol)
   Genes: IS3_RS16585
   MetaNetX MNXR83458

5. NAPRTase, EC 2.4.2.11
   proton + Nicotinate + 5-Phospho-alpha-D-ribose 1-diphosphate => Nicotinate D-ribonucleotide + Diphosphate  (cytosol)
   Genes: IS3_RS16615
   MetaNetX MNXR101910

6. Nicotinate-Nucleotide Adenylyltransferase, EC 2.7.7.1, 2.7.7.18
   ATP + proton + Nicotinate D-ribonucleotide => Deamino-NAD+ + Diphosphate  (cytosol)
   Genes: 904775.3.2622_4.peg
   Rhea 22863; KEGG R03005; MetaNetX MNXR101978

7. NAD synthase (nh3), EC 6.3.1.5, 6.3.5.1
   ATP + Deamino-NAD+ + Ammonium => AMP + proton + Nicotinamide adenine dinucleotide + Diphosphate  (cytosol)
   Genes: 904775.3.2426.peg
   Rhea 21191; KEGG R00189; MetaNetX MNXR101897

8. Nicotinate-nucleotide dimethylbenzimidazole phosphoribosyltransferase, EC 2.4.2.21
   5,6-Dimethylbenzimidazole + Nicotinate D-ribonucleotide => N1-(5-Phospho-alpha-D-ribosyl)-5,6-dimethylbenzimidazole + proton + Nicotinate  (cytosol)
   MetaNetX MNXR3837

9. nucleotide phosphatase, EC 2.4.2.1
   proton + Nicotinate + alpha-D-Ribose 1-phosphate <=> Nicotinate D-ribonucleoside + hydrogenphosphate  (cytosol)
   Genes: IS3_RS14830 or IS3_RS09345
   MetaNetX MNXR3856

10. Nicotinate D-Ribonucleotide Phosphohydrolase, EC 3.1.3.-, 3.1.3.5
   Water + Nicotinate D-ribonucleotide => Nicotinate D-ribonucleoside + hydrogenphosphate  (cytosol)
   Genes: IS3_RS15800
   Rhea 30938; KEGG R03346; MetaNetX MNXR102027

Genes: IS3_RS14290, 904775.3.2426.peg, IS3_RS16615, IS3_RS16585, 904775.3.2622_4.peg, IS3_RS14830, IS3_RS09345, IS3_RS15800